Path2Models BMID000000141372: Caprolactam degradation
Organism: Actinobacillus pleuropneumoniae serotype 5b (strain L20)
3 reactions and 3 genes.
The model assigns no subsystems; reactions are grouped by the KEGG pathway of their KEGG reaction, so a group may be only a fragment of its pathway. Arrows are two-way because the pipeline did not curate directions.

- H(+) + NADH(2-) + 3-oxoadipyl-CoA(5-) ⇌ 3-hydroxyadipyl-CoA + NAD(+) in the intracellular. (S)-3-hydroxyacyl-CoA:NAD+ oxidoreductase (EC 1.1.1.157, 1.1.1.35), encoded by APL_0888 or MetaCyc_GHV7_901_MONOMER.
- H2O + 2,3-didehydroadipoyl-CoA ⇌ 3-hydroxyadipyl-CoA in the intracellular. (3S)-3-hydroxyacyl-CoA hydro-lyase (EC 4.2.1.17), encoded by APL_0888.
- H2O + hexano-6-lactone ⇌ H(+) + 6-hydroxyhexanoate in the intracellular. epsilon-Caprolactone lactonohydrolase (EC 3.1.1.-, 3.1.1.17), encoded by APL_1565.